AGORA2 Escherichia coli KTE118: Drug metabolism
Organism: Escherichia coli KTE118
182 reactions and 5 genes.

- 1-hydroxy S-ibuprofen-glucuronide + H2O => 1-hydroxy S-ibuprofen + D-glucuronate + H+ in the cytosol. 1-hydroxy S-ibuprofen beta-glucuronidase, encoded by 1182709.3.2570_56.peg.
- 1-OH-midazolam-glucuronide + H2O => 1-OH-midazolam + D-glucuronate in the cytosol. 1-OH-midazolam-glucuronide beta-glucuronidase, encoded by 1182709.3.2570_56.peg.
- 2-hydroxy-atorvastatin-acyl-glucuronide + H2O => 2-hydroxy-atorvastatin-acid / ortho-hydroxy-atorvastatin acid + D-glucuronate + H+ in the cytosol. 2-hydroxy-atorvastatin-acyl-glucuronide beta-glucuronidase, encoded by 1182709.3.2570_56.peg.
- 2-hydroxy-atorvastatin-lactone-glucuronide + H2O => 2-hydroxy-atorvastatin-lactone / ortho-hydroxy-atorvastatin lactone + D-glucuronate in the cytosol. 2-hydroxy-atorvastatin-lactone-glucuronide beta-glucuronidase, encoded by 1182709.3.2570_56.peg.
- 2-hydroxy S-ibuprofen-glucuronide + H2O => 2-hydroxy-S-ibuprofen + D-glucuronate + H+ in the cytosol. 2-hydroxy-S-ibuprofen beta-glucuronidase, encoded by 1182709.3.2570_56.peg.
- 2-Hydroxy Carbamazepine Glucuronide + H2O => 2-Hydroxycarbamazepine + D-glucuronate in the cytosol. 2-Hydroxy Carbamazepine Glucuronide beta-glucuronidase, encoded by 1182709.3.2570_56.peg.
- 2-Hydroxymetronidazole Glucuronide + H2O => 2-Hydroxymetronidazole + D-glucuronate in the cytosol. 2-Hydroxymetronidazole Glucuronide beta-glucuronidase, encoded by 1182709.3.2570_56.peg.
- 3-hydroxy S-ibuprofen-glucuronide + H2O => 3-hydroxy S-ibuprofen + D-glucuronate + H+ in the cytosol. 3-hydroxy S-ibuprofen beta-glucuronidase, encoded by 1182709.3.2570_56.peg.
- 3-Hydroxy Carbamazepine Glucuronide + H2O => 3-Hydroxycarbamazepine + D-glucuronate in the cytosol. 3-Hydroxy Carbamazepine Glucuronide beta-glucuronidase, encoded by 1182709.3.2570_56.peg.
- 3-Hydroxydesloratadine Glucuronide + H2O => 3-Hydroxydesloratadine + D-glucuronate in the cytosol. 3-Hydroxydesloratadine Glucuronide beta-glucuronidase, encoded by 1182709.3.2570_56.peg.
- 3-Hydroxy N-Desethylamiodarone Glucuronide (3-Hydroxy_MDEA_Glc) (M15) + H2O => 3-Hydroxy N-Desethylamiodarone (3-Hydroxy_MDEA) (M8) + D-glucuronate in the cytosol. 3-Hydroxy N-Desethylamiodarone Glucuronide (3-Hydroxy_MDEA_Glc) (M15) beta-glucuronidase, encoded by 1182709.3.2570_56.peg.
- 3-Hydroxymorphinan O-Glucuronide + H2O => 3-Hydroxymorphinan + D-glucuronate in the cytosol. 3-Hydroxymorphinan O-Glucuronide beta-glucuronidase, encoded by 1182709.3.2570_56.peg.
- 4-Dehydroxytempol 1-O-Glucuronide + H2O => 4-Dehydroxytempol + D-glucuronate + H+ in the cytosol. 4-Dehydroxytempol 1-O-Glucuronide beta-glucuronidase, encoded by 1182709.3.2570_56.peg.
- 4-OH-midazolam-glucuronide + H2O => 4-OH-midazolam + D-glucuronate in the cytosol. 4-OH-midazolam-glucuronide beta-glucuronidase, encoded by 1182709.3.2570_56.peg.
- 4-Hydroxydiclofenac Glucuronide + H2O => 4-Hydroxydiclofenac + D-glucuronate + H+ in the cytosol. 4-Hydroxydiclofenac Glucuronide beta-glucuronidase, encoded by 1182709.3.2570_56.peg.
- 4-Hydroxybenzyl Ketoprofen Glucuronide + H2O => 4-Hydroxybenzyl Ketoprofen + D-glucuronate + H+ in the cytosol. 4-Hydroxybenzyl Ketoprofen Glucuronide beta-glucuronidase, encoded by 1182709.3.2570_56.peg.
- 4-Hydroxy Levamisole Glucuronide + H2O => 4-Hydroxy Levamisole (M1) + D-glucuronate in the cytosol. 4-Hydroxy Levamisole Glucuronide beta-glucuronidase, encoded by 1182709.3.2570_56.peg.
- 4-Hydroxymethamphetamine Glucuronide + H2O => 4-Hydroxymethamphetamine + D-glucuronate + H+ in the cytosol. 4-Hydroxymethamphetamine Glucuronide beta-glucuronidase, encoded by 1182709.3.2570_56.peg.
- 4-Hydroxypropranolol Glucuronide + H2O => 4-Hydroxypropanolol + D-glucuronate in the cytosol. 4-Hydroxypropranolol Glucuronide beta-glucuronidase, encoded by 1182709.3.2570_56.peg.
- 4-Hydroxy Triazolam Glucuronide + H2O => 4-Hydroxytriazolam + D-glucuronate in the cytosol. 4-Hydroxy Triazolam Glucuronide beta-glucuronidase, encoded by 1182709.3.2570_56.peg.
- 4-Hydroxyvoriconazole Glucuronide + H2O => 4-Hydroxyvoriconazole + D-glucuronate + H+ in the cytosol. 4-Hydroxyvoriconazole Glucuronide beta-glucuronidase, encoded by 1182709.3.2570_56.peg.
- 5,6-Dihydro-5-fluorouracil + NADP+ <=> 5-Fluorouracil + H+ + NADPH in the cytosol. Dihydrouracil Dehydrogenase (NADP) (5,6-dihydro-fluorouracil), encoded by 1182709.3.3206_36.peg.
- 5-hydroxy-fluvastatin-glucuronide + H2O => 5-hydroxy-fluvastatin + D-glucuronate in the cytosol. 5-hydroxy-fluvastatin-glucuronide beta-glucuronidase, encoded by 1182709.3.2570_56.peg.
- 5-Hydroxy-Sulfapyridine-O-Glucuronide + H2O => 5-Hydroxy-Sulfapyridine + D-glucuronate + H+ in the cytosol. 5-Hydroxy-Sulfapyridine-O-Glucuronide beta-glucuronidase, encoded by 1182709.3.2570_56.peg.
- 6-beta-OH-gliclazide-glucuronide + H2O => 6-beta-OH-gliclazide + D-glucuronate in the cytosol. 6-beta-OH-gliclazide-glucuronide beta-glucuronidase, encoded by 1182709.3.2570_56.peg.
- 6-hydroxy-fluvastatin-glucuronide + H2O => 6-hydroxy-fluvastatin + D-glucuronate in the cytosol. 6-hydroxy-fluvastatin-glucuronide beta-glucuronidase, encoded by 1182709.3.2570_56.peg.
- 7-beta-OH-gliclazide-glucuronide + H2O => 7-beta-OH-gliclazide + D-glucuronate in the cytosol. 7-beta-OH-gliclazide beta-glucuronidase, encoded by 1182709.3.2570_56.peg.
- 7-hydroxy-Efavirenz Glucuronide + H2O => 7-hydroxy-Efavirenz + D-glucuronate + H+ in the cytosol. 7-hydroxy-Efavirenz Glucuronide beta-glucuronidase, encoded by 1182709.3.2570_56.peg.
- 8,14-Dihydroxyefavirenz Glucuronide + H2O => 8,14-Dihydroxyefavirenz + D-glucuronate + H+ in the cytosol. 8 14-Dihydroxyefavirenz Glucuronide beta-glucuronidase, encoded by 1182709.3.2570_56.peg.
- 8-hydroxy-Efavirenz Glucuronide + H2O => 8-hydroxy-Efavirenz + D-glucuronate + H+ in the cytosol. 8-hydroxy-Efavirenz Glucuronide beta-glucuronidase, encoded by 1182709.3.2570_56.peg.
- 5-Aminosalicylic Acid (Mesalamine) + Acetyl-CoA => N-Acetyl-5-Aminosalicylic Acid + CoA in the cytosol. 5-aminosalicylic acid acetylation, encoded by 1182709.3.2451_48.peg or 1182709.3.2452_48.peg.
- Acetaminophen glucuronide + H2O => acetaminophen/ paracetamol + D-glucuronate in the cytosol. Acetaminophen glucuronide beta-glucuronidase, encoded by 1182709.3.2570_56.peg.
- Acetaminophen Glucuronide + H2O => acetaminophen/ paracetamol + D-glucuronate in the cytosol. Acetaminophen Glucuronide beta-glucuronidase, encoded by 1182709.3.2570_56.peg.
- Acetyl 4-Aminobenzoylglycine Glucuronide + H2O => Acetyl 4-Aminobenzoylglycine + D-glucuronate in the cytosol. Acetyl 4-Aminobenzoylglycine Glucuronide beta-glucuronidase, encoded by 1182709.3.2570_56.peg.
- O2 [periplasm] + R788 (Fostamatinib) [periplasm] => CO2 [periplasm] + H+ [cytosol] + phosphate [cytosol] + R406 [periplasm]. Glycerone Phosphate Phosphohydrolase (Fostamatinib), periplasmatic, no gene assigned.
- 4-Hydroxyalprazolam Glucuronide + H2O => 4-Hydroxyalprazolam + D-glucuronate in the cytosol. 4-Hydroxyalprazolam Glucuronide beta-glucuronidase, encoded by 1182709.3.2570_56.peg.
- Alpha-Hydroxyalprazolam Glucuronide + H2O => Alpha-Hydroxyalprazolam + D-glucuronate in the cytosol. Alpha-Hydroxyalprazolam Glucuronide beta-glucuronidase, encoded by 1182709.3.2570_56.peg.
- Desmethylalfentanil Glucuronide (AM14 Glucuronide) + H2O => Desmethylalfentanil (AM14) + D-glucuronate + H+ in the cytosol. Desmethylalfentanil Glucuronide (AM14 Glucuronide) beta-glucuronidase, encoded by 1182709.3.2570_56.peg.
- AM1c-glucuronide (cyclosporine) + H2O => AM1c (cyclosporine) + D-glucuronate in the cytosol. AM1c-glucuronide (cyclosporine) beta-glucuronidase, encoded by 1182709.3.2570_56.peg.
- N-(4-Hydroxyphenyl)Propanamide Glucuronide (AM5 Glucuronide) + H2O => N-(4-Hydroxyphenyl)Propanamide (AM5) + D-glucuronate + H+ in the cytosol. N-(4-Hydroxyphenyl)Propanamide Glucuronide (AM5 Glucuronide) beta-glucuronidase, encoded by 1182709.3.2570_56.peg.
- Desmethylnoralfentanil Glucuronide (AM6 Glucuronide) + H2O => Desmethylnoralfentanil (AM6) + D-glucuronate + H+ in the cytosol. Desmethylnoralfentanil Glucuronide (AM6 Glucuronide) beta-glucuronidase, encoded by 1182709.3.2570_56.peg.
- Carboxylamiodarone Glucuronide (M19) + H2O => Carboxylamiodarone (M12) + D-glucuronate + H+ in the cytosol. Carboxylamiodarone Glucuronide (M19) beta-glucuronidase, encoded by 1182709.3.2570_56.peg.
- Amiodarone Glucuronide (M16) + H2O => Amiodarone + D-glucuronate + H+ in the cytosol. Amiodarone Glucuronide (M16) beta-glucuronidase, encoded by 1182709.3.2570_56.peg.
- Amantadine M6 Glucuronide + H2O => Oxidation Product Of M3 M6 + D-glucuronate in the cytosol. Amantadine M6 Glucuronide beta-glucuronidase, encoded by 1182709.3.2570_56.peg.
- 4-Aminobenzoylglycine Glucuronide + H2O => 4-Aminobenzoylglycine + D-glucuronate in the cytosol. 4-Aminobenzoylglycine Glucuronide beta-glucuronidase, encoded by 1182709.3.2570_56.peg.
- atorvastatin-acyl-glucuronide / G2 => atorvastatin-lactone + D-glucuronate in the cytosol. atorvastatin-acyl-glucuronide / G2 beta-glucuronidase, encoded by 1182709.3.2570_56.peg.
- atorvastatin-ether-glucuronide -G1 + 2 H2O => atorvastatin-acid + 2 D-glucuronate in the cytosol. atorvastatin-ether-glucuronide -G1 beta-glucuronidase, encoded by 1182709.3.2570_56.peg.
- atorvastatin-lactone-ether-glucuronide / G3 + H2O => atorvastatin-lactone + D-glucuronate in the cytosol. atorvastatin-lactone-ether-glucuronide / G3 beta-glucuronidase, encoded by 1182709.3.2570_56.peg.
- Bis-(P-Hydroxy-Phenyl)-Pyridyl-2-Methane Glucuronide + H2O => (Bis-(P-Hydroxyphenyl)-Pyridyl-2-Methane + D-glucuronate + H+ in the cytosol. Bis-(P-Hydroxy-Phenyl)-Pyridyl-2-Methane Glucuronide beta-glucuronidase, encoded by 1182709.3.2570_56.peg.
- BILR M10 + H2O => BILR 355 + D-glucuronate + H+ in the cytosol. BILR M10 beta-glucuronidase, encoded by 1182709.3.2570_56.peg.
- BILR M12 + H2O => BILR M7 + D-glucuronate + H+ in the cytosol. BILR M12 beta-glucuronidase, encoded by 1182709.3.2570_56.peg.
- BILR M15 + H2O => BILR M14 + D-glucuronate + H+ in the cytosol. BILR M15 beta-glucuronidase, encoded by 1182709.3.2570_56.peg.
- BILR M16 + H2O => BILR 355 + D-glucuronate + H+ in the cytosol. BILR M16 beta-glucuronidase, encoded by 1182709.3.2570_56.peg.
- Bosentan Glucuronide + H2O => Bosentan + D-glucuronate + H+ in the cytosol. Bosentan Glucuronide beta-glucuronidase, encoded by 1182709.3.2570_56.peg.
- Benzoic Acid Glucuronide + H2O => benzoate + D-glucuronate + H+ in the cytosol. Benzoic Acid Glucuronide beta-glucuronidase, encoded by 1182709.3.2570_56.peg.
- S-carboxy ibuprofen glucuronide + H2O => S-carboxy ibuprofen + D-glucuronate + H+ in the cytosol. S-carboxy ibuprofen beta-glucuronidase, encoded by 1182709.3.2570_56.peg.
- Carbamazepine Glucuronide + H2O => Carbamazepine + D-glucuronate in the cytosol. Carbamazepine Glucuronide beta-glucuronidase, encoded by 1182709.3.2570_56.peg.
- 4 H+ [cytosol] + 0.5 O2 [cytosol] + Ubiquinol-8 [cytosol] => H2O [cytosol] + 4 H+ [periplasm] + Ubiquinone-8 [cytosol]. Cytochrome Cbb3 oxidase (Ubiquinol), periplasmatic, no gene assigned.
- CD6168 Glucuronide + H2O => CD6168 + D-glucuronate + 2 H+ in the cytosol. CD6168 Glucuronide beta-glucuronidase, encoded by 1182709.3.2570_56.peg.
- Chloramphenicol 3-Glucuronide + H2O => Chloramphenicol + D-glucuronate in the cytosol. Chloramphenicol 3-Glucuronide beta-glucuronidase, encoded by 1182709.3.2570_56.peg.
- Carboxycelecoxib Glucuronide + H2O => Carboxycelecoxib + D-glucuronate + H+ in the cytosol. Carboxycelecoxib Glucuronide beta-glucuronidase, encoded by 1182709.3.2570_56.peg.
- Celecoxib Glucuronide + H2O => Celecoxib + D-glucuronate in the cytosol. Celecoxib Glucuronide beta-glucuronidase, encoded by 1182709.3.2570_56.peg.
- Clopidogrel Acyl-Beta-D-Glucuronide + H2O => Clopidogrel Carboxylic Acid + D-glucuronate in the cytosol. Clopidogrel Acyl-Beta-D-Glucuronide beta-glucuronidase, encoded by 1182709.3.2570_56.peg.
- cerivastatin-M1-glucuronide + H2O => cerivastatin-M1 + D-glucuronate in the cytosol. cerivastatin-M1-glucuronide beta-glucuronidase, encoded by 1182709.3.2570_56.peg.
- cerivastatin-M23-glucuronide + H2O => cerivastatin-M23 + D-glucuronate in the cytosol. cerivastatin-M23-glucuronide beta-glucuronidase, encoded by 1182709.3.2570_56.peg.
- Deaminated Amiodarone Glucuronide (M14) + H2O => Deaminated Amiodarone (M5) + D-glucuronate in the cytosol. Deaminated Amiodarone Glucuronide (M14) beta-glucuronidase, encoded by 1182709.3.2570_56.peg.
- Diclofenac Acyl Glucuronide + H2O => Diclofenac + D-glucuronate + H+ in the cytosol. Diclofenac Acyl Glucuronide beta-glucuronidase, encoded by 1182709.3.2570_56.peg.
- Di-N-Desethylamiodarone Glucuronide Conjugate (DDEA_Glc) + H2O => Di-N-Desethylamiodarone (DDEA) + D-glucuronate in the cytosol. Di-N-Desethylamiodarone Glucuronide Conjugate (DDEA_Glc) beta-glucuronidase, encoded by 1182709.3.2570_56.peg.
- Desmethylastemozole Glucuronide + H2O => Desmethylastemizole + D-glucuronate in the cytosol. Desmethylastemozole Glucuronide beta-glucuronidase, encoded by 1182709.3.2570_56.peg.
- Digoxin 16-Glucuronide + H2O => Digoxin + D-glucuronate + H+ in the cytosol. Digoxin 16-Glucuronide beta-glucuronidase, encoded by 1182709.3.2570_56.peg.
- Deleobuvir Glucuronide + H2O => Deleobuvir + D-glucuronate + 2 H+ in the cytosol. Deleobuvir Glucuronide beta-glucuronidase, encoded by 1182709.3.2570_56.peg.
- Donepezil Metabolite M11 + H2O => 6-O-Desmethyldonepezil + D-glucuronate in the cytosol. Donepezil Metabolite M11 beta-glucuronidase, encoded by 1182709.3.2570_56.peg.
- Donepezil Metabolite M12 + H2O => 5-O-Desmethyl Donepezil + D-glucuronate in the cytosol. Donepezil Metabolite M12 beta-glucuronidase, encoded by 1182709.3.2570_56.peg.
- Donepezil Metabolite M13 + H2O => Donepezil Metabolite M9 + D-glucuronate in the cytosol. Donepezil Metabolite M13 beta-glucuronidase, encoded by 1182709.3.2570_56.peg.
- Donepezil Metabolite M14 + H2O => Donepezil Metabolite M9 + D-glucuronate in the cytosol. Donepezil Metabolite M14 beta-glucuronidase, encoded by 1182709.3.2570_56.peg.
- Etravarine Dihydroxylated Glucuronide + H2O => Etravarine Dihydroxylated (M4, M5, M6) + D-glucuronate + H+ in the cytosol. Etravarine Dihydroxylated Glucuronide beta-glucuronidase, encoded by 1182709.3.2570_56.peg.
- Dihydroxyvoriconazole Glucuronide + H2O => Dihydroxyvoriconazole + D-glucuronate + H+ in the cytosol. Dihydroxyvoriconazole Glucuronide beta-glucuronidase, encoded by 1182709.3.2570_56.peg.
- Dextrorphan O-Glucuronide + H2O => Dextrorphan + D-glucuronate + H+ in the cytosol. Dextrorphan O-Glucuronide beta-glucuronidase, encoded by 1182709.3.2570_56.peg.
- Efavirenz Glucuronide + H2O => Efavirenz + D-glucuronate + H+ in the cytosol. Efavirenz Glucuronide beta-glucuronidase, encoded by 1182709.3.2570_56.peg.
- Eltrombopag Glucuronide (M2) + H2O => Eltrombopag + D-glucuronate + H+ in the cytosol. Eltrombopag Glucuronide (M2) beta-glucuronidase, encoded by 1182709.3.2570_56.peg.
- Eltrombopag M4 (Glucuronide Conjugate) + H2O => D-glucuronate + H+ + Sb_Y (Intermediate Of M4) in the cytosol. Eltrombopag M4 (Glucuronide Conjugate) beta-glucuronidase, encoded by 1182709.3.2570_56.peg.
- 17beta-estradiol 3-glucosiduronic acid + H2O => Estradiol c + D-glucuronate + H+ in the cytosol. Estradiol-17-glucuronide beta-glucuronidase, encoded by 1182709.3.2570_56.peg.
- 16-Glucuronide-estriol + H2O => Estriol c + D-glucuronate + H+ in the cytosol. Estriol-16-glucuronide beta-glucuronidase, encoded by 1182709.3.2570_56.peg.
- estrone 3-glucosiduronic acid + H2O => Estrone cytosol + D-glucuronate + H+ in the cytosol. Estrone-3-glucuronide beta-glucuronidase, encoded by 1182709.3.2570_56.peg.
- Ezetimibe Glucuronide + H2O => Ezetimibe + D-glucuronate in the cytosol. Ezetimibe Glucuronide beta-glucuronidase, encoded by 1182709.3.2570_56.peg.
- 5-Fluorocytosine + H2O + H+ => 5-Fluorouracil + Ammonium in the cytosol. Cytosine Deaminase (5-Fluorocytosine), encoded by 1182709.3.1323.peg.
- 5-Fluorocytosine + H2O + H+ => 5-Fluorouracil + Ammonium in the periplasm. Cytosine Deaminase (5-Fluorocytosine), periplasmatic, no gene assigned.
- fluvstatin-glucuronide + H2O => fluvastatin + D-glucuronate in the cytosol. fluvstatin-glucuronide beta-glucuronidase, encoded by 1182709.3.2570_56.peg.
- des-isopropyl-dihydro-fluvastatin-tetranor-glucuronide + H2O => des-isopropyl-dihydro-fluvastatin-tetranor + D-glucuronate in the cytosol. des-isopropyl-dihydro-fluvastatin-tetranor-glucuronide beta-glucuronidase, encoded by 1182709.3.2570_56.peg.
- Galantamine Glucuronide + H2O => D-glucuronate + Galantamine in the cytosol. Galantamine Glucuronide beta-glucuronidase, encoded by 1182709.3.2570_56.peg.
- Gemfibrozil 1-O-Beta-Glucuronide + H2O => D-glucuronate + Gemfibrozil + H+ in the cytosol. Gemfibrozil 1-O-Beta-Glucuronide beta-glucuronidase, encoded by 1182709.3.2570_56.peg.
- M3 Glucuronide + H2O => D-glucuronate + Gemfibrozil M3 (Benzoic Acid Metabolite) + H+ in the cytosol. M3 Glucuronide beta-glucuronidase, encoded by 1182709.3.2570_56.peg.
- M2 Glucuronide + H2O => D-glucuronate + Gemfibrozil M2 (Benzyl Alcohol Metabolite) + H+ in the cytosol. M2 Glucuronide beta-glucuronidase, encoded by 1182709.3.2570_56.peg.
- M1 Glucuronide + H2O => D-glucuronate + Gemfibrozil M1 (4-Ring Hydroxylated Metabolite) + H+ in the cytosol. M1 Glucuronide beta-glucuronidase, encoded by 1182709.3.2570_56.peg.
- glucuronide-thiomethyl-acetaminophen conjugate + H2O => D-glucuronate + thiomethyl-conjugate-acetaminophen in the cytosol. glucuronide-thiomethyl-acetaminophen conjugate beta-glucuronidase, encoded by 1182709.3.2570_56.peg.
- ATP [cytosol] + H2O [cytosol] + potassium [periplasm] => ADP [cytosol] + H+ [periplasm] + potassium [cytosol] + phosphate [cytosol]. H+/K+ Gastric/Non-Gastric P-ATPase And ABC ATPase, periplasmatic (EC 3.6.3.10, 3.6.3.12), no gene assigned.
- H2O + Hesperetin 3,7-Diglucuronide => D-glucuronate + Hesperetin 7-O-Glucuronide (Aglycone Of Hesperidin) in the cytosol. Hesperetin 3 7-Diglucuronide beta-glucuronidase, encoded by 1182709.3.2570_56.peg.
- H2O + Hesperetin 7-O-Glucuronide (Aglycone Of Hesperidin) => D-glucuronate + Hesperetin in the cytosol. Hesperetin 7-O-Glucuronide (Aglycone Of Hesperidin) beta-glucuronidase, encoded by 1182709.3.2570_56.peg.
- H2O + Hesperetin 3,7-Diglucuronide => D-glucuronate + Hesperetin 3-O-Glucuronide (Aglycone Of Hesperidin) in the cytosol. Hesperetin 3 7-Diglucuronide beta-glucuronidase, encoded by 1182709.3.2570_56.peg.
- H2O + Hesperetin 3-O-Glucuronide (Aglycone Of Hesperidin) => D-glucuronate + Hesperetin in the cytosol. Hesperetin 3-O-Glucuronide (Aglycone Of Hesperidin) beta-glucuronidase, encoded by 1182709.3.2570_56.peg.
- H2O + Hesperetin 3-O-Glucuronide 7-Sulfate => D-glucuronate + H+ + Hesperetin 7-O-Sulfate in the cytosol. Hesperetin 3-O-Glucuronide 7-Sulfate beta-glucuronidase, encoded by 1182709.3.2570_56.peg.
- H2O + Hesperetin 7-O-Glucuronide 3-Sulfate => D-glucuronate + H+ + Hesperetin 3-O-Sulfate in the cytosol. Hesperetin 7-O-Glucuronide 3-Sulfate beta-glucuronidase, encoded by 1182709.3.2570_56.peg.
- H2O + ibuprofen acyl glucuronide => D-glucuronate + H+ + ibuprofen-S in the cytosol. ibuprofen acyl glucuronide beta-glucuronidase, encoded by 1182709.3.2570_56.peg.
- H2O + Indomethacin Glucuronide => D-glucuronate + H+ + Indomethacin in the cytosol. Indomethacin Glucuronide beta-glucuronidase, encoded by 1182709.3.2570_56.peg.
- H2O + Indanyl Glucuronide M1 => D-glucuronate + H+ + Indinavir in the cytosol. Indanyl Glucuronide M1 beta-glucuronidase, encoded by 1182709.3.2570_56.peg.
- Acetyl-CoA + Isoniazid <=> N-Acetylisoniazid + CoA in the cytosol. 5-aminosalicylic acid acetylation, encoded by 1182709.3.2451_48.peg or 1182709.3.2452_48.peg.
- H2O + Isosorbide 5-Mononitrate 2-Beta-D-Glucuronide => D-glucuronate + Isosorbide 5-Mononitrate in the cytosol. Isosorbide 5-Mononitrate 2-Beta-D-Glucuronide beta-glucuronidase, encoded by 1182709.3.2570_56.peg.
- H2O + Ketoprofen Glucuronide => D-glucuronate + H+ + Ketoprofen (2-(3-Benzoylphenyl)Propionic Acid) in the cytosol. Ketoprofen Glucuronide beta-glucuronidase, encoded by 1182709.3.2570_56.peg.
- H2O + Losartan-N1-glucuronide => D-glucuronate + H+ + Losartan in the cytosol. Losartan-N1-glucuronide beta-glucuronidase, encoded by 1182709.3.2570_56.peg.
- H2O + Losartan-M4 (glucuronide derivative) => D-glucuronate + H+ + Losartan-E3174/ losartan-M6 in the cytosol. Losartan-M4 (glucuronide derivative) beta-glucuronidase, encoded by 1182709.3.2570_56.peg.
- H2O + Losartan-N2-glucuronide / Losartan-M7 => D-glucuronate + H+ + Losartan in the cytosol. Losartan-N2-glucuronide / Losartan-M7 beta-glucuronidase, encoded by 1182709.3.2570_56.peg.
- H2O + Midazolam-Glucuronide => D-glucuronate + H+ + Midazolam in the cytosol. Midazolam-glucuronide beta-glucuronidase, encoded by 1182709.3.2570_56.peg.
- H2O + Midazolam Glucuronide => D-glucuronate + Midazolam in the cytosol. Midazolam Glucuronide beta-glucuronidase, encoded by 1182709.3.2570_56.peg.
- H2O + Misonidazole Glucuronide => D-glucuronate + Misonidazole in the cytosol. Misonidazole Glucuronide beta-glucuronidase, encoded by 1182709.3.2570_56.peg.
- H2O + Morphine 3-Glucuronide => D-glucuronate + H+ + Morphine in the cytosol. Morphine 3-Glucuronide beta-glucuronidase, encoded by 1182709.3.2570_56.peg.
- H2O + Morphine 6-Glucuronide => D-glucuronate + H+ + Morphine in the cytosol. Morphine 6-Glucuronide beta-glucuronidase, encoded by 1182709.3.2570_56.peg.
- H2O + Metronidazole Beta-D-Glucuronide => D-glucuronate + Metronidazole in the cytosol. Metronidazole Beta-D-Glucuronide beta-glucuronidase, encoded by 1182709.3.2570_56.peg.
- H2O + Nisoldipine (M5) Glucuronide => D-glucuronate + H+ + Nisoldipine (M5) in the cytosol. Nisoldipine (M5) Glucuronide beta-glucuronidase, encoded by 1182709.3.2570_56.peg.
- H2O + H+ + Norverapamil Glucuronide => D-glucuronate + Norverapamil in the cytosol. Norverapamil Glucuronide beta-glucuronidase, encoded by 1182709.3.2570_56.peg.
- Norverapamil [cytosol] => Norverapamil [periplasm]. beta-glucuronidase reaction product export Norverapamil, periplasmatic, no gene assigned.
- N-Hydroxylated Phenacetin Glucuronide + H2O => N-Hydroxylated Phenacetin + D-glucuronate in the cytosol. N-Hydroxylated Phenacetin Glucuronide beta-glucuronidase, encoded by 1182709.3.2570_56.peg.
- H2O + O-Desmethylepigalantamine Glucuronide => D-glucuronate + O-Desmethylepigalantamine in the cytosol. O-Desmethylepigalantamine Glucuronide beta-glucuronidase, encoded by 1182709.3.2570_56.peg.
- H2O + O-Desmethylgalantamine Glucuronide => D-glucuronate + O-Desmethylgalantamine in the cytosol. O-Desmethylgalantamine Glucuronide beta-glucuronidase, encoded by 1182709.3.2570_56.peg.
- H2O + Etravarine Monohydroxylated Glucuronide (M7) => D-glucuronate + H+ + Etravarine Monohydroxylated (M1, M2, M3) in the cytosol. Etravarine Monohydroxylated Glucuronide (M7) beta-glucuronidase, encoded by 1182709.3.2570_56.peg.
- H2O + Phenobarbital O-Glucuronide => D-glucuronate + P-Hydroxyphenobarbital in the cytosol. Phenobarbital O-Glucuronide beta-glucuronidase, encoded by 1182709.3.2570_56.peg.
- H2O + 3-(3-Hydroxyphenyl)Propionate Glucuronide => D-glucuronate + p-hydroxyphenylpropionic acid in the cytosol. 3-(3-Hydroxyphenyl)Propionate Glucuronide beta-glucuronidase, encoded by 1182709.3.2570_56.peg.
- H2O + Phenacetin Glucuronide => N-Hydroxylated Phenacetin + D-glucuronate in the cytosol. Phenacetin Glucuronide beta-glucuronidase, encoded by 1182709.3.2570_56.peg.
- H2O + Probenecid Acyl Beta-D-Glucuronide => D-glucuronate + H+ + Probenecid in the cytosol. Probenecid Acyl Beta-D-Glucuronide beta-glucuronidase, encoded by 1182709.3.2570_56.peg.
- H2O + Prontosil Glucuronide => D-glucuronate + Prontosil in the cytosol. Prontosil Glucuronide beta-glucuronidase, encoded by 1182709.3.2570_56.peg.
- H2O + Propranolol Glucuronide => D-glucuronate + Propranolol in the cytosol. Propranolol Glucuronide beta-glucuronidase, encoded by 1182709.3.2570_56.peg.
- H2O + Paroxetine Mii Glucuronide => D-glucuronate + H+ + Paroxetine Mii in the cytosol. Paroxetine Mii Glucuronide beta-glucuronidase, encoded by 1182709.3.2570_56.peg.
- H2O + Paroxetine Mi Glucuronide => D-glucuronate + H+ + Paroxetine Mi in the cytosol. Paroxetine Mi Glucuronide beta-glucuronidase, encoded by 1182709.3.2570_56.peg.
- 2 H2O + pitavastatin-glucuronide => 2 D-glucuronate + 2 H+ + pitavastatin in the cytosol. pitavastatin-glucuronide beta-glucuronidase, encoded by 1182709.3.2570_56.peg.
- H2O + pravastatin glucuronide => D-glucuronate + pravastatin in the cytosol. pravastatin glucuronide beta-glucuronidase, encoded by 1182709.3.2570_56.peg.
- H2O + Lactam N-Glucuronide Of R406 => D-glucuronate + H+ + R406 in the cytosol. Lactam N-Glucuronide Of R406 beta-glucuronidase, encoded by 1182709.3.2570_56.peg.
- H2O + Glucuronide R529 => D-glucuronate + H+ + R529 in the cytosol. Glucuronide R529 beta-glucuronidase, encoded by 1182709.3.2570_56.peg.
- H2O + regorafenib-N-ß-glucuronide => D-glucuronate + H+ + Regorafenib in the cytosol. Regorafenib-glucuronide beta-glucuronidase, encoded by 1182709.3.2570_56.peg.
- H2O + Repaglinide Acyl-Beta-D-Glucuronide => D-glucuronate + H+ + Repaglinide in the cytosol. Repaglinide Acyl-Beta-D-Glucuronide beta-glucuronidase, encoded by 1182709.3.2570_56.peg.
- H2O + SKF 104557 Carbamyl Glucuronide => CO2 + D-glucuronate + H+ + SKF 104557 (N-Despropyl Ropinirole) in the cytosol. SKF 104557 Carbamyl Glucuronide beta-glucuronidase, encoded by 1182709.3.2570_56.peg.
- H2O + SKF 96990 Glucuronide => D-glucuronate + SKF 96990 in the cytosol. SKF 96990 Glucuronide beta-glucuronidase, encoded by 1182709.3.2570_56.peg.
- H2O + SKF 89124 Glucuronide => D-glucuronate + Hydroxy Ropinirole in the cytosol. SKF 89124 Glucuronide beta-glucuronidase, encoded by 1182709.3.2570_56.peg.
- 2 H2O + rosuvastatin-glucuronide => 2 D-glucuronate + 2 H+ + rosuvastatin in the cytosol. rosuvastatin-glucuronide beta-glucuronidase, encoded by 1182709.3.2570_56.peg.
- R-6-Hydroxywarfarin Glucuronate + H2O => R-6-Hydroxywarfarin + D-glucuronate + 2 H+ in the cytosol. R-6-Hydroxywarfarin Glucuronate beta-glucuronidase, encoded by 1182709.3.2570_56.peg.
- R-7-Hydroxy Warfarin Glucuronate + H2O => R-7-Hydroxywarfarin + D-glucuronate + 2 H+ in the cytosol. R-7-Hydroxy Warfarin Glucuronate beta-glucuronidase, encoded by 1182709.3.2570_56.peg.
- R-8-Hydroxywarfarin Glucuronate + H2O => R-8-Hydroxywarfarin + D-glucuronate + 2 H+ in the cytosol. R-8-Hydroxywarfarin Glucuronate beta-glucuronidase, encoded by 1182709.3.2570_56.peg.
- H2O + SCH 488128 => Ezetimibe + D-glucuronate in the cytosol. SCH 488128 beta-glucuronidase, encoded by 1182709.3.2570_56.peg.
- H2O + SCH 57871 Glucuronide => D-glucuronate + SCH 57871 in the cytosol. SCH 57871 Glucuronide beta-glucuronidase, encoded by 1182709.3.2570_56.peg.
- 2-Demethylmenaquinol 8 [cytosol] + selenate [periplasm] => 2-Demethylmenaquinone 8 [cytosol] + H2O [periplasm] + selenite [periplasm]. Selenate reductase (2-demethylmenaquinone), periplasmatic, no gene assigned.
- Menaquinol 8 [cytosol] + selenate [periplasm] => H2O [periplasm] + Menaquinone 8 [cytosol] + selenite [periplasm]. Selenate reductase (Menaquinol), periplasmatic, no gene assigned.
- H2O + Nw 1689 Acyl Glucuronide => D-glucuronate + H+ + Nw 1689 (N-Dealkylated Safinamide) in the cytosol. Nw 1689 Acyl Glucuronide beta-glucuronidase, encoded by 1182709.3.2570_56.peg.
- H2O + Sulfathiazole Glucuronide => D-glucuronate + Sulfathiazole in the cytosol. Sulfathiazole Glucuronide beta-glucuronidase, encoded by 1182709.3.2570_56.peg.
- H2O + simvastatin-acyl-glucuronide => D-glucuronate + H+ + simvastatin dihydroxy acid form in the cytosol. simvastatin-acyl-glucuronide beta-glucuronidase, encoded by 1182709.3.2570_56.peg.
- H2O + 2-Sulfamoylacetylphenol Glucuronide => D-glucuronate + H+ + 2-Sulfamoylacetylphenol in the cytosol. 2-Sulfamoylacetylphenol Glucuronide beta-glucuronidase, encoded by 1182709.3.2570_56.peg.
- H2O + SN38 glucuronide => D-glucuronate + H+ + SN-38 in the cytosol. SN38 glucuronide beta-glucuronidase, encoded by 1182709.3.2570_56.peg.
- H2O + Sulfinpyrazone Glucuronide => D-glucuronate + Sulfinpyrazone in the cytosol. Sulfinpyrazone Glucuronide beta-glucuronidase, encoded by 1182709.3.2570_56.peg.
- H2O + Sulfinpyrazone Sulfone Glucuronide => D-glucuronate + Sulfinpyrazone Sulfone in the cytosol. Sulfinpyrazone Sulfone Glucuronide beta-glucuronidase, encoded by 1182709.3.2570_56.peg.
- H2O + Sitagliptin M3 (Ether Glucuronide Conjugate Of A Hydroxylated Derivative) => D-glucuronate + Sitagliptin in the cytosol. Sitagliptin M3 (Ether Glucuronide Conjugate Of A Hydroxylated Derivative) beta-glucuronidase, encoded by 1182709.3.2570_56.peg.
- H2O + H+ + Sitagliptin M4 (N-Carbomyl Glucuronide Conjugate) => CO2 + D-glucuronate + Sitagliptin in the cytosol. Sitagliptin M4 (N-Carbomyl Glucuronide Conjugate) beta-glucuronidase, encoded by 1182709.3.2570_56.peg.
- S-4-Hydroxywarfarin Glucuronate + H2O => S-4-Hydroxywarfarin + D-glucuronate + 2 H+ in the cytosol. S-4-Hydroxywarfarin Glucuronate beta-glucuronidase, encoded by 1182709.3.2570_56.peg.
- S-6-Hydroxywarfarin Glucuronate + H2O => S-6-Hydroxywarfarin + D-glucuronate + 2 H+ in the cytosol. S-6-Hydroxywarfarin Glucuronate beta-glucuronidase, encoded by 1182709.3.2570_56.peg.
- H2O + N-(2-Methyl-3-Chlorophenyl)-Anthranilic Acid => D-glucuronate + H+ + Tolfenamic Acid in the cytosol. N-(2-Methyl-3-Chlorophenyl)-Anthranilic Acid beta-glucuronidase, encoded by 1182709.3.2570_56.peg.
- H2O + Troglitazone Glucuronide => D-glucuronate + Troglitazone in the cytosol. Troglitazone Glucuronide beta-glucuronidase, encoded by 1182709.3.2570_56.peg.
- 2 H+ [periplasm] + NADH [cytosol] + NADP+ [cytosol] => 2 H+ [cytosol] + NAD+ [cytosol] + NADPH [cytosol]. NAD(P) transhydrogenase, periplasmatic (EC 1.6.1.1), no gene assigned.
- H2O + N-(2-Hydroxymethyl-3-Chlorophenyl)-Anthranilic Acid => D-glucuronate + H+ + Tolfenamic Acid 2 in the cytosol. N-(2-Hydroxymethyl-3-Chlorophenyl)-Anthranilic Acid beta-glucuronidase, encoded by 1182709.3.2570_56.peg.
- H2O + N-(2-Hydroxymethyl-3-Chloro-4-Hydroxyphenyl)-Anthranilic Acid => D-glucuronate + H+ + Tolfenamic Acid 2A in the cytosol. N-(2-Hydroxymethyl-3-Chloro-4-Hydroxyphenyl)-Anthranilic Acid beta-glucuronidase, encoded by 1182709.3.2570_56.peg.
- H2O + N-(2-Formyl-3-Chlorophenyl) Anthranilic Acid => D-glucuronate + H+ + Tolfenamic Acid 3 in the cytosol. N-(2-Formyl-3-Chlorophenyl) Anthranilic Acid beta-glucuronidase, encoded by 1182709.3.2570_56.peg.
- H2O + Tolfenamic Acid M4A => D-glucuronate + H+ + Tolfenamic Acid 1A in the cytosol. Tolfenamic Acid M4A beta-glucuronidase, encoded by 1182709.3.2570_56.peg.
- H2O + N-(2-Methyl-3- Chloro-4-Hydroxyphenyl)-Anthranilic Acid => D-glucuronate + H+ + Tolfenamic Acid 1A in the cytosol. N-(2-Methyl-3- Chloro-4-Hydroxyphenyl)-Anthranilic Acid beta-glucuronidase, encoded by 1182709.3.2570_56.peg.
- H2O + Tolfenamic Acid M5A => D-glucuronate + Tolfenamic Acid 1B in the cytosol. Tolfenamic Acid M5A beta-glucuronidase, encoded by 1182709.3.2570_56.peg.
- H2O + Tolfenamic Acid M5B => D-glucuronate + N-(2-Methyl-3-Chloro-5-Hydroxyphenyl)-Anthranilic Acid in the cytosol. Tolfenamic Acid M5B beta-glucuronidase, encoded by 1182709.3.2570_56.peg.
- H2O + N-(2-Methyl-3-Chloro-5-Hydroxyphenyl)-Anthranilic Acid => D-glucuronate + H+ + Tolfenamic Acid 1B in the cytosol. N-(2-Methyl-3-Chloro-5-Hydroxyphenyl)-Anthranilic Acid beta-glucuronidase, encoded by 1182709.3.2570_56.peg.
- H2O + N-(2-Carboxy-3-Chlorophenyl)-Anthranilic Acid => D-glucuronate + H+ + Tolfenamic Acid 4 in the cytosol. N-(2-Carboxy-3-Chlorophenyl)-Anthranilic Acid beta-glucuronidase, encoded by 1182709.3.2570_56.peg.
- H2O + N-(2-Methyl-3-Chloro-4-Metoxyphenyl)-Anthranilic Acid => D-glucuronate + H+ + Tolfenamic Acid 1X in the cytosol. N-(2-Methyl-3-Chloro-4-Metoxyphenyl)-Anthranilic Acid beta-glucuronidase, encoded by 1182709.3.2570_56.peg.
- H2O + Telmisartan Glucuronide => D-glucuronate + H+ + Telmisartan in the cytosol. Telmisartan Glucuronide beta-glucuronidase, encoded by 1182709.3.2570_56.peg.
- H2O + Tolcapone N-Acetyl Amino Glucuronide => D-glucuronate + Tolcapone N-Acetyl Amino Metabolite in the cytosol. Tolcapone N-Acetyl Amino Glucuronide beta-glucuronidase, encoded by 1182709.3.2570_56.peg.
- H2O + Tolcapone Amine Glucuronide => D-glucuronate + Tolcapone Amine Derivative in the cytosol. Tolcapone Amine Glucuronide beta-glucuronidase, encoded by 1182709.3.2570_56.peg.
- H2O + Tolcapone 3-Beta-D-Glucuronide => D-glucuronate + Tolcapone in the cytosol. Tolcapone 3-Beta-D-Glucuronide beta-glucuronidase, encoded by 1182709.3.2570_56.peg.
- H2O + Tempol 1-O-Glucuronide And 4-O-Glucoside => D-glucuronate + H+ + Tempol 4-O-Glucoside in the cytosol. Tempol 1-O-Glucuronide And 4-O-Glucoside beta-glucuronidase, encoded by 1182709.3.2570_56.peg.
- H2O + Tempol 4-O-Glucuronide => D-glucuronate + H+ + Tempol Hydroxylamine in the cytosol. Tempol 4-O-Glucuronide beta-glucuronidase, encoded by 1182709.3.2570_56.peg.
- H2O + thiomethyl-sulphoxide-acetaminophen-glucuronide => D-glucuronate + thiomethyl-sulphoxide-conjugate-acetaminophen in the cytosol. thiomethyl-sulphoxide-acetaminophen-glucuronide beta-glucuronidase, encoded by 1182709.3.2570_56.peg.
- 2 S-Adenosyl-L-homocysteine + Eltrombopag M3 (Glucuronide Conjugate) + 4 H+ + 2 NADH => 2 S-Adenosyl-L-methionine + D-glucuronate + 2 NAD+ + Sb-611855 (Intermediate Of M3) in the cytosol. Eltrombopag M3 (Glucuronide Conjugate) beta-glucuronidase, encoded by 1182709.3.2570_56.peg.
- S-Adenosyl-L-methionine + glucuronide-conjugate of 3-methoxy-acetaminophen + H2O => 3-methoxy-acetaminophen + S-Adenosyl-L-homocysteine + D-glucuronate + H+ in the cytosol. glucuronide-conjugate of 3-methoxy-acetaminophen beta-glucuronidase, encoded by 1182709.3.2570_56.peg.